Pathway: Flagellar assembly - Idiomarina sp. OXR-189
KEGG pathway idx02040
Organism: Idiomarina sp. OXR-189 (Prokaryotes > Bacteria > other Gammaproteobacteria > Idiomarina)
The steps and any description are KEGG's general ones. This genome's genes are matched to them by orthology.
Only part of this genome's gene assignments is listed here.
Class: Cellular Processes > Cell motility

## Genes
* fliM (UM402_09445): flagellar motor switch protein FliM [K02416]
